Nonribosomal peptide structures - Salmonella enterica subsp. enterica serovar Heidelberg 41578
KEGG pathway seeh01054
Organism: Salmonella enterica subsp. enterica serovar Heidelberg 41578 (Prokaryotes > Bacteria > Enterobacteria > Salmonella)
Genes are placed on KEGG's reference pathway by orthology. The organism may not use every step.
Class: Metabolism > Metabolism of terpenoids and polyketides

## Genes
- SEEH1578_08605: aspartate racemase [K01779; EC 5.1.1.13]

## Compounds on the reference map, across all species
L-Serine; Viomycin; Bleomycin B2; Microcystin LR; Gramicidin S; Pristinamycin IA; Mycosubtilin; Tyrocidine; Fengycin; Surfactin; Lichenysin D; Iturin A; Bacillomycin D; Syringomycin; Bacitracin A; Aminomalonyl-[acp]; Colibactin
